L-aspartate degradation III (anaerobic) in an organism or community that the file does not name
Subsystem of bin_197 (David-Lee86/min-com-choc), a genome-scale metabolic model of an organism or community that the file does not name. It holds 3 reactions and 3 genes.

reaction | equation | compartment | EC | gene rule | PMID
TRANS-RXN-106A: aspartate:succinate antiport | succinate [cytosol] + L-aspartate [extracellular] <=> L-aspartate [cytosol] + succinate [extracellular] | several | - | - | -
ASPARTASE-RXN: L-Aspartate ammonia-lyase | L-aspartate <=> ammonium + fumarate | cytosol | - | (bin_197_contig7_287324_288424_-) or (bin_197_contig7_288421_288723_-) | -
GLUTAMINESYN-RXN: L-Glutamate:ammonia ligase (ADP-forming) | ammonium + L-glutamate + ATP => H+ + L-glutamine + ADP + phosphate | cytosol | - | bin_197_contig3_82535_83881_+ | -